Fructose and mannose metabolism in an organism or community that the file does not name
Subsystem of model_1 (rafaefarrukh/BSc_Thesis), a genome-scale metabolic model of an organism or community that the file does not name. It holds 3 reactions and 2 genes.
The model file names no subsystems; reactions are grouped by the subsystem or pathway that their identifiers have in BiGG, VMH, KEGG or MetaCyc, so a group may be only a fragment of its pathway.

- ATP + D-Galactose -> ADP + D-Galactose 6-phosphate + H+ in the cytosol. A6PAG, encoded by BHNFPM_03981.
- ATP + Beta D-Galactose -> ADP + D-Galactose 6-phosphate + H+ in the cytosol. A6PAG2, encoded by BHNFPM_03981.
- D-Fructose 1-phosphate <-> Dihydroxyacetone phosphate + D-Glyceraldehyde in the cytosol. D Fructose 1 phosphate D glyceraldehyde 3 phosphate lyase (EC 4.1.2.13), encoded by BHNFPM_04177.

Genes: BHNFPM_03981, BHNFPM_04177